Sterol Biosynthesis in an organism or community that the file does not name
Subsystem of SRR9220382.asm1 (Gibbons-Lab/2021_microbiome_course_data), a genome-scale metabolic model of an organism or community that the file does not name. It holds 4 reactions and 1 gene.
The model file names no subsystems; reactions are grouped by the subsystem or pathway that their identifiers have in BiGG, VMH, KEGG or MetaCyc, so a group may be only a fragment of its pathway.

1. Hydroxymethylglutaryl CoA reductase (HMGCOAR), EC 1.1.1.34
   CoA + R Mevalonate + 2 NADP+ <-> 2 H+ + Hydroxymethylglutaryl CoA + 2 NADPH  (cytosol)

2. Mevalonate kinase  atp (MEVK1), EC 2.7.1.36
   ATP + R Mevalonate -> R 5 Phosphomevalonate + ADP + H+  (cytosol)
   Genes: k141_16_79

3. Phosphomevalonate kinase (PMEVK), EC 2.7.4.2
   R 5 Phosphomevalonate + ATP -> R 5 Diphosphomevalonate + ADP  (cytosol)

4. Diphosphomevalonate decarboxylase (DPMVD), EC 4.1.1.33
   R 5 Diphosphomevalonate + ATP -> ADP + CO2 + Isopentenyl diphosphate + Phosphate  (cytosol)